One subsystem of AGORA2 Streptococcus mutans TCI 96, a genome-scale metabolic model of Streptococcus mutans TCI 96, version 2.01: 3 reactions and 2 genes.

1. Dimethylallyltranstransferase, EC 2.5.1.1
   Dimethylallyl diphosphate + Isopentenyl diphosphate => Geranyl diphosphate + Diphosphate  (cytosol)
   Genes: unknown gene and K5M_RS0102425 and unknown genes
   Rhea 22411; KEGG R01658; MetaNetX MNXR97512

2. Geranyltranstransferase, EC 2.5.1.10
   Geranyl diphosphate + Isopentenyl diphosphate => Farnesyl diphosphate + Diphosphate  (cytosol)
   Genes: (unknown gene and K5M_RS0102425 and unknown genes or K5M_RS0102425
   Rhea 19364; KEGG R02003; MetaNetX MNXR99634

3. Farnesyltranstransferase (Trans, Trans, Cis-Geranylgeranyl Diphosphate-Generating), EC 2.5.1.-
   Farnesyl diphosphate + Isopentenyl diphosphate => Diphosphate + trans,trans,cis-Geranylgeranyl diphosphate  (cytosol)
   Genes: K5M_RS0107580
   MetaNetX MNXR99666

Subsystem: Cholesterol metabolism